Pathway: Metabolic pathways - Bipolaris oryzae (part 5 of 11)
KEGG pathway bor01100
Organism: Bipolaris oryzae (Eukaryotes > Fungi > Ascomycetes > Dothideomycetes)
Derived from the reference map by orthology, which does not show that the pathway is active here.

## Heme biosynthesis, plants and bacteria, glutamate => heme (module M00121, partly present)
Step 9: Protoporphyrinogen IX <=> Protoporphyrin. Protoporphyrinogen IX + 3 Oxygen <=> Protoporphyrin + 3 Hydrogen peroxide (R03222, EC 1.3.3.4). Catalysed by protoporphyrinogen/coproporphyrinogen III oxidase: COCMIDRAFT_29590.
Step 10: Protoporphyrin <=> Heme. Protoporphyrin + Fe2+ <=> Heme + 2 H+ (R00310, EC 4.98.1.1). Catalysed by protoporphyrin/coproporphyrin ferrochelatase: COCMIDRAFT_34531.

## Photorespiration (module M00532, partly present)
Step 1: D-Ribulose 1,5-bisphosphate <=> 2-Phosphoglycolate + 3-Phospho-D-glycerate. Reaction R03140. No gene is listed for this step.
Step 2: 2-Phosphoglycolate <=> Glycolate. Reaction R01334. No gene is listed for this step.
Step 3: Glycolate + Oxygen <=> Glyoxylate + Hydrogen peroxide. Reaction R00475. No gene is listed for this step.
Step 4: Hydrogen peroxide => Oxygen. 2 Hydrogen peroxide <=> Oxygen + 2 H2O (R00009, EC 1.11.1.6). Catalysed by catalase: COCMIDRAFT_104960, COCMIDRAFT_25885, COCMIDRAFT_79517, COCMIDRAFT_88870.
Step 5: From the product of step 3: Glyoxylate + L-Glutamate <=> 2-Oxoglutarate + Glycine. Glycine + 2-Oxoglutarate <=> Glyoxylate + L-Glutamate (R00372, EC 2.6.1.44). Catalysed by alanine-glyoxylate transaminase / serine-glyoxylate transaminase / serine-pyruvate transaminase: COCMIDRAFT_101897.
  Alternative to step 5: Glyoxylate <=> Glycine. L-Alanine + Glyoxylate <=> Pyruvate + Glycine (R00369, EC 2.6.1.44). Catalysed by alanine-glyoxylate transaminase / serine-glyoxylate transaminase / serine-pyruvate transaminase: COCMIDRAFT_101897.
Step 6: Glycine <=> L-Serine. Reaction R00945 (COCMIDRAFT_21258, COCMIDRAFT_36019), as in step 1 of module M00141.
Step 7: L-Serine + Glyoxylate <=> Hydroxypyruvate + Glycine (R00588, EC 2.6.1.45). Catalysed by alanine-glyoxylate transaminase / serine-glyoxylate transaminase / serine-pyruvate transaminase: COCMIDRAFT_101897.
Step 8: Hydroxypyruvate <=> D-Glycerate. D-Glycerate + NAD+ <=> Hydroxypyruvate + NADH + H+ (R01388, EC 1.1.1.26, 1.1.1.81). Catalysed by glyoxylate reductase: COCMIDRAFT_87762; glyoxylate/hydroxypyruvate reductase: COCMIDRAFT_8481. Alternatively: D-Glycerate + NADP+ <=> Hydroxypyruvate + NADPH + H+ (R01392, EC 1.1.1.79, 1.1.1.81). Catalysed by glyoxylate/hydroxypyruvate reductase: COCMIDRAFT_8481.
Step 9: D-Glycerate <=> 3-Phospho-D-glycerate. ATP + D-Glycerate <=> ADP + 3-Phospho-D-glycerate (R01514, EC 2.7.1.31). Catalysed by D-glycerate 3-kinase: COCMIDRAFT_29499.
Step 10: From the product of step 7: Glycine <=> Ammonia. Glycine + Tetrahydrofolate + NAD+ <=> 5,10-Methylenetetrahydrofolate + Ammonia + CO2 + NADH + H+ (R01221, EC 1.4.1.27). Catalysed by glycine cleavage system P protein (glycine dehydrogenase): COCMIDRAFT_3870; glycine cleavage system T protein (aminomethyltransferase): COCMIDRAFT_97772; glycine cleavage system H protein: COCMIDRAFT_22528.

## De novo pyrimidine biosynthesis, glutamine (+ PRPP) => UMP (module M00051, partly present)
Step 1: L-Glutamine <=> Carbamoyl phosphate. 2 ATP + L-Glutamine + HCO3- + H2O <=> 2 ADP + Orthophosphate + L-Glutamate + Carbamoyl phosphate (R00575, EC 6.3.5.5). Catalysed by carbamoyl-phosphate synthase large subunit: COCMIDRAFT_21628; carbamoyl-phosphate synthase / aspartate carbamoyltransferase: COCMIDRAFT_728.
Step 2: Carbamoyl phosphate <=> N-Carbamoyl-L-aspartate. Carbamoyl phosphate + L-Aspartate <=> Orthophosphate + N-Carbamoyl-L-aspartate (R01397, EC 2.1.3.2). Catalysed by carbamoyl-phosphate synthase / aspartate carbamoyltransferase: COCMIDRAFT_728.
Step 3: N-Carbamoyl-L-aspartate <=> (S)-Dihydroorotate. (S)-Dihydroorotate + H2O <=> N-Carbamoyl-L-aspartate (R01993, EC 3.5.2.3). Catalysed by dihydroorotase: COCMIDRAFT_83505.
Step 4: (S)-Dihydroorotate <=> Orotate. (S)-Dihydroorotate + Fumarate <=> Orotate + Succinate (R01867, EC 1.3.98.1). Catalysed by dihydroorotate dehydrogenase (fumarate): COCMIDRAFT_102290. Alternatively: (S)-Dihydroorotate + Quinone <=> Orotate + Hydroquinone (R01868, EC 1.3.5.2). Catalysed by dihydroorotate dehydrogenase: COCMIDRAFT_33948.
Step 5: Orotate + 5-Phospho-alpha-D-ribose 1-diphosphate <=> Orotidine 5'-phosphate. Orotidine 5'-phosphate + Diphosphate <=> Orotate + 5-Phospho-alpha-D-ribose 1-diphosphate (R01870, EC 2.4.2.10). Catalysed by orotate phosphoribosyltransferase: COCMIDRAFT_101745; uridine monophosphate synthetase: COCMIDRAFT_22843.
Step 6: Orotidine 5'-phosphate <=> UMP. Orotidine 5'-phosphate <=> UMP + CO2 (R00965, EC 4.1.1.23). Catalysed by uridine monophosphate synthetase: COCMIDRAFT_22843.

## Methionine salvage pathway (module M00034, partly present)
Step 1: L-Methionine <=> S-Adenosyl-L-methionine. Reaction R00177 (COCMIDRAFT_34514, COCMIDRAFT_37408), as in step 1 of module M00035.
Step 2: S-Adenosyl-L-methionine <=> S-Adenosylmethioninamine. S-Adenosyl-L-methionine + H+ <=> S-Adenosylmethioninamine + CO2 (R00178, EC 4.1.1.50). Catalysed by S-adenosylmethionine decarboxylase: COCMIDRAFT_97319.
Step 3: S-Adenosylmethioninamine <=> 5'-Methylthioadenosine. S-Adenosylmethioninamine + Putrescine <=> 5'-Methylthioadenosine + Spermidine (R01920, EC 2.5.1.16). Catalysed by spermidine synthase: COCMIDRAFT_5212.
Step 4: 5'-Methylthioadenosine <=> 5-Methylthio-D-ribose. Reaction R01401. No gene is listed for this step.
Step 5: 5-Methylthio-D-ribose <=> S-Methyl-5-thio-D-ribose 1-phosphate. Reaction R04143. No gene is listed for this step.
  Alternative to steps 4-5: 5'-Methylthioadenosine <=> S-Methyl-5-thio-D-ribose 1-phosphate. 5'-Methylthioadenosine + Orthophosphate <=> Adenine + S-Methyl-5-thio-D-ribose 1-phosphate (R01402, EC 2.4.2.28). Catalysed by 5'-methylthioadenosine phosphorylase: COCMIDRAFT_35887.
Step 6: S-Methyl-5-thio-D-ribose 1-phosphate <=> S-Methyl-5-thio-D-ribulose 1-phosphate (R04420, EC 5.3.1.23). Catalysed by methylthioribose-1-phosphate isomerase: COCMIDRAFT_105818.
Step 7: S-Methyl-5-thio-D-ribulose 1-phosphate <=> 2,3-Diketo-5-methylthiopentyl-1-phosphate. S-Methyl-5-thio-D-ribulose 1-phosphate <=> 2,3-Diketo-5-methylthiopentyl-1-phosphate + H2O (R07392, EC 4.2.1.109). Catalysed by methylthioribulose-1-phosphate dehydratase: COCMIDRAFT_6345.
Step 8: 2,3-Diketo-5-methylthiopentyl-1-phosphate <=> 2-Hydroxy-3-keto-5-methylthiopentenyl-1-phosphate. Reaction R07393. No gene is listed for this step.
Step 9: 2-Hydroxy-3-keto-5-methylthiopentenyl-1-phosphate <=> 1,2-Dihydroxy-5-(methylthio)pent-1-en-3-one. Reaction R07394. No gene is listed for this step.
  Alternative to steps 8-9: 2,3-Diketo-5-methylthiopentyl-1-phosphate <=> 1,2-Dihydroxy-5-(methylthio)pent-1-en-3-one. 2,3-Diketo-5-methylthiopentyl-1-phosphate + H2O <=> 1,2-Dihydroxy-5-(methylthio)pent-1-en-3-one + Orthophosphate (R07395, EC 3.1.3.77). Catalysed by enolase-phosphatase E1: COCMIDRAFT_98929.
Step 10: 1,2-Dihydroxy-5-(methylthio)pent-1-en-3-one <=> 4-Methylthio-2-oxobutanoic acid. Reaction R07364. No gene is listed for this step.
Step 11: 4-Methylthio-2-oxobutanoic acid => L-Methionine. Reaction R07396 or R12507. No gene is listed for this step.

## Purine degradation, xanthine => urea (module M00546, partly present)
Step 1: Xanthine <=> Urate. Reaction R02103 (COCMIDRAFT_6414, COCMIDRAFT_82012), as in step 7 of module M00958. Alternatively: Reaction R02107 (COCMIDRAFT_6414, COCMIDRAFT_82012), as in step 7 of module M00958.
Step 2: Urate <=> 5-Hydroxyisourate. Urate + Oxygen + H2O <=> 5-Hydroxyisourate + Hydrogen peroxide (R02106, EC 1.7.3.3). Catalysed by urate oxidase: COCMIDRAFT_82479.
Step 3: 5-Hydroxyisourate <=> 5-Hydroxy-2-oxo-4-ureido-2,5-dihydro-1H-imidazole-5-carboxylate. 5-Hydroxyisourate + H2O <=> 5-Hydroxy-2-oxo-4-ureido-2,5-dihydro-1H-imidazole-5-carboxylate (R06601, EC 3.5.2.17). Catalysed by 5-hydroxyisourate hydrolase: COCMIDRAFT_100343.
Step 4: 5-Hydroxy-2-oxo-4-ureido-2,5-dihydro-1H-imidazole-5-carboxylate <=> (S)-Allantoin. Reaction R06604. No gene is listed for this step.
Step 5: (S)-Allantoin <=> Allantoate. (S)-Allantoin + H2O <=> Allantoate (R02425, EC 3.5.2.5). Catalysed by allantoinase: COCMIDRAFT_88589.
Step 6: Allantoate <=> Urea. Allantoate + H2O <=> (S)-Ureidoglycolate + Urea (R02422, EC 3.5.3.4). Catalysed by allantoicase: COCMIDRAFT_79326.

## Siroheme biosynthesis, glutamyl-tRNA => siroheme (module M00846, partly present)
Step 1: L-Glutamyl-tRNA(Glu) <=> (S)-4-Amino-5-oxopentanoate. Reaction R04109. No gene is listed for this step.
Step 2: (S)-4-Amino-5-oxopentanoate <=> 5-Aminolevulinate. Reaction R02272 (COCMIDRAFT_102239, COCMIDRAFT_4325), as in step 3 of module M00121.
Step 3: 5-Aminolevulinate <=> Porphobilinogen. Reaction R00036 (COCMIDRAFT_91473), as in step 4 of module M00121.
Step 4: Porphobilinogen <=> Hydroxymethylbilane. Reaction R00084 (COCMIDRAFT_93307), as in step 5 of module M00121.
Step 5: Hydroxymethylbilane <=> Uroporphyrinogen III. Reaction R03165. No gene is listed for this step.
Step 6: Uroporphyrinogen III <=> Precorrin 2. 2 S-Adenosyl-L-methionine + Uroporphyrinogen III <=> 2 S-Adenosyl-L-homocysteine + Precorrin 2 (R03194, EC 2.1.1.107). Catalysed by uroporphyrin-III C-methyltransferase: COCMIDRAFT_89431.
Step 7: Precorrin 2 <=> Sirohydrochlorin. Precorrin 2 + NAD+ <=> Sirohydrochlorin + NADH + H+ (R03947, EC 1.3.1.76). Catalysed by precorrin-2 dehydrogenase / sirohydrochlorin ferrochelatase: COCMIDRAFT_108836.
Step 8: Sirohydrochlorin <=> Siroheme. Siroheme + 2 H+ <=> Fe2+ + Sirohydrochlorin (R02864, EC 4.99.1.4). Catalysed by precorrin-2 dehydrogenase / sirohydrochlorin ferrochelatase: COCMIDRAFT_108836.

## Heme biosynthesis, bacteria, glutamyl-tRNA => coproporphyrin III => heme (module M00926, partly present)
Step 1: L-Glutamyl-tRNA(Glu) <=> (S)-4-Amino-5-oxopentanoate. Reaction R04109. No gene is listed for this step.
Step 2: (S)-4-Amino-5-oxopentanoate <=> 5-Aminolevulinate. Reaction R02272 (COCMIDRAFT_102239, COCMIDRAFT_4325), as in step 3 of module M00121.
Step 3: 5-Aminolevulinate <=> Porphobilinogen. Reaction R00036 (COCMIDRAFT_91473), as in step 4 of module M00121.
Step 4: Porphobilinogen <=> Hydroxymethylbilane. Reaction R00084 (COCMIDRAFT_93307), as in step 5 of module M00121.
Step 5: Hydroxymethylbilane <=> Uroporphyrinogen III. Reaction R03165. No gene is listed for this step.
Step 6: Uroporphyrinogen III <=> Coproporphyrinogen III. Reaction R03197 (COCMIDRAFT_96180), as in step 7 of module M00121.
Step 7: Coproporphyrinogen III <=> Coproporphyrin III. Coproporphyrinogen III + 3 Oxygen <=> Coproporphyrin III + 3 Hydrogen peroxide (R04178, EC 1.3.3.15). Catalysed by protoporphyrinogen/coproporphyrinogen III oxidase: COCMIDRAFT_29590.
Step 8: Coproporphyrin III <=> Fe-coproporphyrin III. Fe-coproporphyrin III + 2 H+ <=> Coproporphyrin III + Fe2+ (R11329, EC 4.99.1.9). Catalysed by protoporphyrin/coproporphyrin ferrochelatase: COCMIDRAFT_34531.
Step 9: Fe-coproporphyrin III <=> Heme. Reaction R11522. No gene is listed for this step.

## Riboflavin biosynthesis, fungi, GTP => riboflavin/FMN/FAD (module M00911, partly present)
Step 1: GTP <=> 2,5-Diamino-6-(5-phospho-D-ribosylamino)pyrimidin-4(3H)-one. Reaction R00425. No gene is listed for this step.
Step 2: 2,5-Diamino-6-(5-phospho-D-ribosylamino)pyrimidin-4(3H)-one => 2,5-Diamino-6-(5-phospho-D-ribitylamino)pyrimidin-4(3H)-one. 2,5-Diamino-6-(5-phospho-D-ribosylamino)pyrimidin-4(3H)-one + NADH + H+ <=> 2,5-Diamino-6-(5-phospho-D-ribitylamino)pyrimidin-4(3H)-one + NAD+ (R09375, EC 1.1.1.302). Catalysed by 2,5-diamino-6-(ribosylamino)-4(3H)-pyrimidinone 5'-phosphate reductase: COCMIDRAFT_1994. Alternatively: 2,5-Diamino-6-(5-phospho-D-ribosylamino)pyrimidin-4(3H)-one + NADPH + H+ <=> 2,5-Diamino-6-(5-phospho-D-ribitylamino)pyrimidin-4(3H)-one + NADP+ (R09376, EC 1.1.1.302). Catalysed by 2,5-diamino-6-(ribosylamino)-4(3H)-pyrimidinone 5'-phosphate reductase: COCMIDRAFT_1994.
Step 3: 2,5-Diamino-6-(5-phospho-D-ribitylamino)pyrimidin-4(3H)-one <=> 5-Amino-6-(5'-phospho-D-ribitylamino)uracil. Reaction R09377. No gene is listed for this step.
Step 4: 5-Amino-6-(5'-phospho-D-ribitylamino)uracil <=> 5-Amino-6-(1-D-ribitylamino)uracil. Reaction R07280. No gene is listed for this step.
Step 5: New starting compound: D-Ribulose 5-phosphate <=> L-3,4-Dihydroxybutan-2-one 4-phosphate. D-Ribulose 5-phosphate <=> L-3,4-Dihydroxybutan-2-one 4-phosphate + Formate (R07281, EC 4.1.99.12). Catalysed by 3,4-dihydroxy 2-butanone 4-phosphate synthase: COCMIDRAFT_6209.
Step 6: 5-Amino-6-(1-D-ribitylamino)uracil + L-3,4-Dihydroxybutan-2-one 4-phosphate <=> 6,7-Dimethyl-8-(D-ribityl)lumazine. 5-Amino-6-(1-D-ribitylamino)uracil + L-3,4-Dihydroxybutan-2-one 4-phosphate <=> 6,7-Dimethyl-8-(D-ribityl)lumazine + 2 H2O + Orthophosphate (R04457, EC 2.5.1.78). Catalysed by 6,7-dimethyl-8-ribityllumazine synthase: COCMIDRAFT_106870.
Step 7: 6,7-Dimethyl-8-(D-ribityl)lumazine <=> Riboflavin. 2 6,7-Dimethyl-8-(D-ribityl)lumazine <=> Riboflavin + 5-Amino-6-(1-D-ribitylamino)uracil (R00066, EC 2.5.1.9). Catalysed by riboflavin synthase: COCMIDRAFT_82218.
Step 8: Riboflavin <=> FMN. ATP + Riboflavin <=> ADP + FMN (R00549, EC 2.7.1.26). Catalysed by riboflavin kinase: COCMIDRAFT_87195.
Step 9: FMN <=> FAD. ATP + FMN <=> Diphosphate + FAD (R00161, EC 2.7.7.2). Catalysed by FAD synthetase: COCMIDRAFT_80922.

## Tryptophan biosynthesis, chorismate => tryptophan (module M00023, partly present)
Step 1: Chorismate <=> Anthranilate. Chorismate + Ammonia <=> Anthranilate + Pyruvate + H2O (R00985, EC 4.1.3.27). Catalysed by anthranilate synthase component I: COCMIDRAFT_884; anthranilate synthase / indole-3-glycerol phosphate synthase / phosphoribosylanthranilate isomerase: COCMIDRAFT_79979. Alternatively: Chorismate + L-Glutamine <=> Anthranilate + Pyruvate + L-Glutamate (R00986, EC 4.1.3.27). Catalysed by anthranilate synthase component I: COCMIDRAFT_884; anthranilate synthase / indole-3-glycerol phosphate synthase / phosphoribosylanthranilate isomerase: COCMIDRAFT_79979.
Step 2: Anthranilate <=> N-(5-Phospho-D-ribosyl)anthranilate. N-(5-Phospho-D-ribosyl)anthranilate + Diphosphate <=> Anthranilate + 5-Phospho-alpha-D-ribose 1-diphosphate (R01073, EC 2.4.2.18). Catalysed by anthranilate phosphoribosyltransferase: COCMIDRAFT_34984.
Step 3: N-(5-Phospho-D-ribosyl)anthranilate <=> 1-(2-Carboxyphenylamino)-1-deoxy-D-ribulose 5-phosphate (R03509, EC 5.3.1.24). Catalysed by anthranilate synthase / indole-3-glycerol phosphate synthase / phosphoribosylanthranilate isomerase: COCMIDRAFT_79979.
Step 4: 1-(2-Carboxyphenylamino)-1-deoxy-D-ribulose 5-phosphate <=> Indoleglycerol phosphate. 1-(2-Carboxyphenylamino)-1-deoxy-D-ribulose 5-phosphate <=> Indoleglycerol phosphate + CO2 + H2O (R03508, EC 4.1.1.48). Catalysed by anthranilate synthase / indole-3-glycerol phosphate synthase / phosphoribosylanthranilate isomerase: COCMIDRAFT_79979.
Step 5: Indoleglycerol phosphate <=> L-Tryptophan. Reaction R02722. No gene is listed for this step.

## Tyrosine degradation, tyrosine => homogentisate (module M00044, partly present)
Step 1: L-Tyrosine <=> 3-(4-Hydroxyphenyl)pyruvate. Reaction R00734 (COCMIDRAFT_4972, COCMIDRAFT_487, COCMIDRAFT_99368, COCMIDRAFT_865), as in step 3 of module M00025. Alternatively: L-Tyrosine + H2O + Oxygen <=> 3-(4-Hydroxyphenyl)pyruvate + Ammonia + Hydrogen peroxide (R00729, EC 1.4.3.2). Catalysed by L-amino-acid oxidase: COCMIDRAFT_94133.
Step 2: 3-(4-Hydroxyphenyl)pyruvate <=> Homogentisate. 3-(4-Hydroxyphenyl)pyruvate + Oxygen <=> Homogentisate + CO2 (R02521, EC 1.13.11.27). Catalysed by 4-hydroxyphenylpyruvate dioxygenase: COCMIDRAFT_98981.
Step 3: Homogentisate <=> 4-Maleylacetoacetate. Homogentisate + Oxygen <=> 4-Maleylacetoacetate (R02519, EC 1.13.11.5). Catalysed by homogentisate 1,2-dioxygenase: COCMIDRAFT_34972, COCMIDRAFT_35017, COCMIDRAFT_8872, COCMIDRAFT_98703.
Step 4: 4-Maleylacetoacetate <=> 4-Fumarylacetoacetate. Reaction R03181. No gene is listed for this step.
Step 5: 4-Fumarylacetoacetate <=> Acetoacetate + Fumarate. Acetoacetate + Fumarate <=> 4-Fumarylacetoacetate + H2O (R01364, EC 3.7.1.2). Catalysed by fumarylacetoacetase: COCMIDRAFT_106231, COCMIDRAFT_108421.

## Pantothenate biosynthesis, valine/L-aspartate => pantothenate (module M00119, partly present)
Step 1: L-Valine <=> 3-Methyl-2-oxobutanoic acid. Reaction R01214 (COCMIDRAFT_104809, COCMIDRAFT_32524, COCMIDRAFT_35557, COCMIDRAFT_9393), as in step 5 of module M00019.
Step 2: 3-Methyl-2-oxobutanoic acid <=> 2-Dehydropantoate. 5,10-Methylenetetrahydrofolate + 3-Methyl-2-oxobutanoic acid + H2O <=> Tetrahydrofolate + 2-Dehydropantoate (R01226, EC 2.1.2.11). Catalysed by 3-methyl-2-oxobutanoate hydroxymethyltransferase: COCMIDRAFT_2037.
Step 3: 2-Dehydropantoate <=> (R)-Pantoate. (R)-Pantoate + NADP+ <=> 2-Dehydropantoate + NADPH + H+ (R02472, EC 1.1.1.169). Catalysed by 2-dehydropantoate 2-reductase: COCMIDRAFT_103678, COCMIDRAFT_79528, COCMIDRAFT_8843.
Step 4: New starting compound: L-Aspartate <=> beta-Alanine. L-Aspartate <=> beta-Alanine + CO2 (R00489, EC 4.1.1.15). Catalysed by glutamate decarboxylase: COCMIDRAFT_105627, COCMIDRAFT_109402, COCMIDRAFT_81931.
Step 5: (R)-Pantoate + beta-Alanine <=> Pantothenate. ATP + (R)-Pantoate + beta-Alanine <=> AMP + Diphosphate + Pantothenate (R02473, EC 6.3.2.1). Catalysed by pantoate--beta-alanine ligase: COCMIDRAFT_21942.

## Pantothenate biosynthesis, 2-oxoisovalerate/spermine => pantothenate (module M00913, partly present)
Step 1: 3-Methyl-2-oxobutanoic acid <=> 2-Dehydropantoate. Reaction R01226 (COCMIDRAFT_2037), as in step 2 of module M00119.
Step 2: 2-Dehydropantoate <=> (R)-Pantoate. Reaction R02472 (COCMIDRAFT_103678, COCMIDRAFT_79528, COCMIDRAFT_8843), as in step 3 of module M00119.
Step 3: New starting compound: Spermine <=> 3-Aminopropanal. Spermine + Oxygen + H2O <=> Spermidine + 3-Aminopropanal + Hydrogen peroxide (R09076, EC 1.5.3.16). Catalysed by polyamine oxidase: COCMIDRAFT_96363.
Step 4: 3-Aminopropanal <=> beta-Alanine. 3-Aminopropanal + NAD+ + H2O <=> beta-Alanine + NADH + H+ (R00904, EC 1.2.1.3). Catalysed by aldehyde dehydrogenase (NAD+): COCMIDRAFT_29981, COCMIDRAFT_30502, COCMIDRAFT_30862, COCMIDRAFT_32888, COCMIDRAFT_37529, COCMIDRAFT_38931, COCMIDRAFT_7394, COCMIDRAFT_7628, COCMIDRAFT_8129, COCMIDRAFT_81305, COCMIDRAFT_8285, COCMIDRAFT_95216.
Step 5: (R)-Pantoate + beta-Alanine <=> Pantothenate. Reaction R02473 (COCMIDRAFT_21942), as in step 5 of module M00119.

## Thiamine biosynthesis, pyridoxal-5P => TMP/thiamine/TPP (module M00898, partly present)
Step 1: Glycine + NAD+ <=> ADP-5-ethyl-4-methylthiazole-2-carboxylate. NAD+ + Glycine + [Protein]-L-cysteine <=> ADP-5-ethyl-4-methylthiazole-2-carboxylate + Nicotinamide + [Protein]-dehydroalanine + 3 H2O (R10685, EC 2.4.2.60). Catalysed by cysteine-dependent adenosine diphosphate thiazole synthase: COCMIDRAFT_30031.
Step 2: ADP-5-ethyl-4-methylthiazole-2-carboxylate <=> 2-(2-Carboxy-4-methylthiazol-5-yl)ethyl phosphate. Reaction R10711. No gene is listed for this step.
Step 3: New starting compound: Pyridoxal phosphate <=> 4-Amino-2-methyl-5-(phosphooxymethyl)pyrimidine. Pyridoxal phosphate + L-Histidine <=> 4-Amino-2-methyl-5-(phosphooxymethyl)pyrimidine (R10686). Catalysed by pyrimidine precursor biosynthesis enzyme: COCMIDRAFT_109183.
Step 4: 4-Amino-2-methyl-5-(phosphooxymethyl)pyrimidine <=> 4-Amino-5-hydroxymethyl-2-methylpyrimidine diphosphate. Reaction R04509. No gene is listed for this step.
Step 5: 4-Amino-5-hydroxymethyl-2-methylpyrimidine diphosphate + 2-(2-Carboxy-4-methylthiazol-5-yl)ethyl phosphate <=> Thiamin monophosphate. 4-Amino-5-hydroxymethyl-2-methylpyrimidine diphosphate + 2-(2-Carboxy-4-methylthiazol-5-yl)ethyl phosphate <=> Thiamin monophosphate + Diphosphate + CO2 (R10712, EC 2.5.1.3). Catalysed by thiamine-phosphate diphosphorylase / hydroxyethylthiazole kinase: COCMIDRAFT_29978.
Step 6: Thiamin monophosphate <=> Thiamine. Thiamin monophosphate + H2O <=> Thiamine + Orthophosphate (R02135, EC 3.1.3.1, 3.1.3.100, 3.1.3.2). Catalysed by alkaline phosphatase: COCMIDRAFT_25225, COCMIDRAFT_36856; acid phosphatase: COCMIDRAFT_22328, COCMIDRAFT_24302, COCMIDRAFT_26658, COCMIDRAFT_84572, COCMIDRAFT_92544; low molecular weight phosphotyrosine protein phosphatase: COCMIDRAFT_28448; thiamine phosphate phosphatase / amino-HMP aminohydrolase: COCMIDRAFT_40310.
Step 7: Thiamine <=> Thiamin diphosphate. ATP + Thiamine <=> AMP + Thiamin diphosphate (R00619, EC 2.7.6.2). Catalysed by thiamine pyrophosphokinase: COCMIDRAFT_104266.

## Coenzyme A biosynthesis, pantothenate => CoA (module M00120, partly present)
Step 1: Pantothenate <=> D-4'-Phosphopantothenate. ATP + Pantothenate <=> ADP + D-4'-Phosphopantothenate (R03018, EC 2.7.1.33). Catalysed by type II pantothenate kinase: COCMIDRAFT_99604.
Step 2: D-4'-Phosphopantothenate <=> (R)-4'-Phosphopantothenoyl-L-cysteine. ATP + D-4'-Phosphopantothenate + L-Cysteine <=> AMP + Diphosphate + (R)-4'-Phosphopantothenoyl-L-cysteine (R04230, EC 6.3.2.51). Catalysed by phosphopantothenate---cysteine ligase (ATP): COCMIDRAFT_89442.
Step 3: (R)-4'-Phosphopantothenoyl-L-cysteine <=> Pantetheine 4'-phosphate. (R)-4'-Phosphopantothenoyl-L-cysteine <=> Pantetheine 4'-phosphate + CO2 (R03269, EC 4.1.1.36). Catalysed by phosphopantothenoylcysteine decarboxylase: COCMIDRAFT_100109.
Step 4: Pantetheine 4'-phosphate <=> Dephospho-CoA. Reaction R03035. No gene is listed for this step.
Step 5: Dephospho-CoA <=> CoA. ATP + Dephospho-CoA <=> ADP + CoA (R00130, EC 2.7.1.24). Catalysed by dephospho-CoA kinase: COCMIDRAFT_4690.

## beta-Oxidation, peroxisome, VLCFA (module M00861, partly present)
Step 1: (6Z,9Z,12Z,15Z,18Z,21Z)-Tetracosahexaenoyl-CoA => (2E,6Z,9Z,12Z,15Z,18Z,21Z)-Tetracosaheptaenoyl-CoA. (6Z,9Z,12Z,15Z,18Z,21Z)-Tetracosahexaenoyl-CoA + Oxygen <=> (2E,6Z,9Z,12Z,15Z,18Z,21Z)-Tetracosaheptaenoyl-CoA + Hydrogen peroxide (R07934, EC 1.3.3.6). Catalysed by acyl-CoA oxidase: COCMIDRAFT_32645, COCMIDRAFT_35486, COCMIDRAFT_94049.
Step 2: (2E,6Z,9Z,12Z,15Z,18Z,21Z)-Tetracosaheptaenoyl-CoA => (3R,6Z,9Z,12Z,15Z,18Z,21Z)-3-Hydroxytetracosahexaenoyl-CoA. Reaction R07935. No gene is listed for this step.
Step 3: (3R,6Z,9Z,12Z,15Z,18Z,21Z)-3-Hydroxytetracosahexaenoyl-CoA => (6Z,9Z,12Z,15Z,18Z,21Z)-3-Oxotetracosahexaenoyl-CoA. Reaction R07936. No gene is listed for this step.
Step 4: (6Z,9Z,12Z,15Z,18Z,21Z)-3-Oxotetracosahexaenoyl-CoA => (4Z,7Z,10Z,13Z,16Z,19Z)-Docosahexaenoyl-CoA. (4Z,7Z,10Z,13Z,16Z,19Z)-Docosahexaenoyl-CoA + Acetyl-CoA <=> CoA + (6Z,9Z,12Z,15Z,18Z,21Z)-3-Oxotetracosahexaenoyl-CoA (R07937, EC 2.3.1.16, 2.3.1.176). Catalysed by acetyl-CoA acyltransferase 1: COCMIDRAFT_102674, COCMIDRAFT_103680, COCMIDRAFT_27414, COCMIDRAFT_94440; sterol carrier protein 2: COCMIDRAFT_35853, COCMIDRAFT_91665.
Step 5: New starting compound: (6Z,9Z,12Z,15Z,18Z)-Tetracosapentaenoyl-CoA => (2E,6Z,9Z,12Z,15Z,18Z)-Tetracosahexaenoyl-CoA. (6Z,9Z,12Z,15Z,18Z)-Tetracosapentaenoyl-CoA + Oxygen <=> (2E,6Z,9Z,12Z,15Z,18Z)-Tetracosahexaenoyl-CoA + Hydrogen peroxide (R07950, EC 1.3.3.6). Catalysed by acyl-CoA oxidase: COCMIDRAFT_32645, COCMIDRAFT_35486, COCMIDRAFT_94049.
Step 6: (2E,6Z,9Z,12Z,15Z,18Z)-Tetracosahexaenoyl-CoA => (3R,6Z,9Z,12Z,15Z,18Z)-3-Hydroxytetracosapentaenoyl-CoA. Reaction R07951. No gene is listed for this step.
Step 7: (3R,6Z,9Z,12Z,15Z,18Z)-3-Hydroxytetracosapentaenoyl-CoA => (6Z,9Z,12Z,15Z,18Z)-3-Oxotetracosapentaenoyl-CoA. Reaction R07952. No gene is listed for this step.
Step 8: (6Z,9Z,12Z,15Z,18Z)-3-Oxotetracosapentaenoyl-CoA => (4Z,7Z,10Z,13Z,16Z)-Docosapentaenoyl-CoA. (4Z,7Z,10Z,13Z,16Z)-Docosapentaenoyl-CoA + Acetyl-CoA <=> CoA + (6Z,9Z,12Z,15Z,18Z)-3-Oxotetracosapentaenoyl-CoA (R07953, EC 2.3.1.16, 2.3.1.176). Catalysed by acetyl-CoA acyltransferase 1: COCMIDRAFT_102674, COCMIDRAFT_103680, COCMIDRAFT_27414, COCMIDRAFT_94440; sterol carrier protein 2: COCMIDRAFT_35853, COCMIDRAFT_91665.

## Molybdenum cofactor biosynthesis, GTP => molybdenum cofactor (module M00880, partly present)
Step 1: GTP <=> (8S)-3',8-Cyclo-7,8-dihydroguanosine 5'-triphosphate. GTP + S-Adenosyl-L-methionine + Reduced acceptor <=> (8S)-3',8-Cyclo-7,8-dihydroguanosine 5'-triphosphate + 5'-Deoxyadenosine + L-Methionine + Acceptor (R09394, EC 4.1.99.22). Catalysed by GTP 3',8-cyclase: COCMIDRAFT_92339.
Step 2: (8S)-3',8-Cyclo-7,8-dihydroguanosine 5'-triphosphate <=> Precursor Z. Reaction R11372. No gene is listed for this step.
Step 3: Precursor Z <=> Molybdopterin. Precursor Z + 2 Thiocarboxy-[sulfur-carrier protein] <=> Molybdopterin + 2 Sulfur-carrier protein (R09395, EC 2.8.1.12). Catalysed by molybdopterin synthase catalytic subunit: COCMIDRAFT_93704.
Step 4: Molybdopterin <=> Adenylated molybdopterin. ATP + Molybdopterin <=> Diphosphate + Adenylated molybdopterin (R09726, EC 2.7.7.75). Catalysed by gephyrin: COCMIDRAFT_31994.
Step 5: Adenylated molybdopterin <=> Molybdoenzyme molybdenum cofactor. Adenylated molybdopterin + Molybdate <=> Molybdoenzyme molybdenum cofactor + AMP + H2O (R09735, EC 2.10.1.1). Catalysed by gephyrin: COCMIDRAFT_31994.

## Betaine degradation, bacteria, betaine => pyruvate (module M00975, partly present)
Step 1: Betaine <=> N,N-Dimethylglycine. Reaction R13016. No gene is listed for this step.
Step 2: N,N-Dimethylglycine <=> Sarcosine. N,N-Dimethylglycine + Tetrahydrofolate + Oxygen <=> Sarcosine + 5,10-Methylenetetrahydrofolate + Hydrogen peroxide (R01564, EC 1.5.3.10). Catalysed by dimethylglycine oxidase: COCMIDRAFT_83186.
Step 3: Sarcosine <=> Glycine. Sarcosine + H2O + Oxygen <=> Glycine + Formaldehyde + Hydrogen peroxide (R00610, EC 1.5.3.1). Catalysed by sarcosine oxidase / L-pipecolate oxidase: COCMIDRAFT_110182, COCMIDRAFT_32906, COCMIDRAFT_33353, COCMIDRAFT_82889, COCMIDRAFT_90892.
Step 4: Glycine <=> L-Serine. Reaction R00945 (COCMIDRAFT_21258, COCMIDRAFT_36019), as in step 1 of module M00141.
Step 5: L-Serine <=> Pyruvate. L-Serine <=> Pyruvate + Ammonia (R00220, EC 4.3.1.17, 4.3.1.19). Catalysed by threonine dehydratase: COCMIDRAFT_84745, COCMIDRAFT_88365; L-serine/L-threonine ammonia-lyase: COCMIDRAFT_95942.

## Inositol phosphate metabolism, PI=> PIP2 => Ins(1,4,5)P3 => Ins(1,3,4,5)P4 (module M00130, partly present)
Step 1: 1-Phosphatidyl-D-myo-inositol <=> 1-Phosphatidyl-1D-myo-inositol 4-phosphate. ATP + 1-Phosphatidyl-D-myo-inositol <=> ADP + 1-Phosphatidyl-1D-myo-inositol 4-phosphate (R03361, EC 2.7.1.67). Catalysed by phosphatidylinositol 4-kinase A: COCMIDRAFT_9675; phosphatidylinositol 4-kinase type 2: COCMIDRAFT_106521; phosphatidylinositol 4-kinase B: COCMIDRAFT_108082.
Step 2: 1-Phosphatidyl-1D-myo-inositol 4-phosphate <=> 1-Phosphatidyl-D-myo-inositol 4,5-bisphosphate. ATP + 1-Phosphatidyl-1D-myo-inositol 4-phosphate <=> ADP + 1-Phosphatidyl-D-myo-inositol 4,5-bisphosphate (R03469, EC 2.7.1.68). Catalysed by 1-phosphatidylinositol-4-phosphate 5-kinase: COCMIDRAFT_4551.
Step 3: 1-Phosphatidyl-D-myo-inositol 4,5-bisphosphate <=> D-myo-Inositol 1,4,5-trisphosphate. 1-Phosphatidyl-D-myo-inositol 4,5-bisphosphate + H2O <=> D-myo-Inositol 1,4,5-trisphosphate + 1,2-Diacyl-sn-glycerol (R03435, EC 3.1.4.11). Catalysed by phosphatidylinositol phospholipase C, delta: COCMIDRAFT_21499, COCMIDRAFT_6984.
Step 4: D-myo-Inositol 1,4,5-trisphosphate <=> 1D-myo-Inositol 1,3,4,5-tetrakisphosphate. Reaction R03433. No gene is listed for this step.

## Glycine cleavage system (module M00621, partly present)
Step 1: Glycine + Lipoylprotein <=> [Protein]-S8-aminomethyldihydrolipoyllysine + CO2 (R03425, EC 1.4.4.2). Catalysed by glycine cleavage system P protein (glycine dehydrogenase): COCMIDRAFT_3870.
Step 2: [Protein]-S8-aminomethyldihydrolipoyllysine + Tetrahydrofolate <=> Dihydrolipoylprotein + 5,10-Methylenetetrahydrofolate + Ammonia (R04125, EC 2.1.2.10). Catalysed by glycine cleavage system T protein (aminomethyltransferase): COCMIDRAFT_97772.
Step 3: Dihydrolipoylprotein <=> Lipoylprotein. Reaction R03815. No gene is listed for this step.
Step 4: From the substrate of step 2: Glycine + Tetrahydrofolate <=> Ammonia + 5,10-Methylenetetrahydrofolate. Reaction R01221 (COCMIDRAFT_3870, COCMIDRAFT_97772, COCMIDRAFT_22528), as in step 10 of module M00532.

## Keratan sulfate degradation (module M00079, partly present)
Step 1: Keratan sulfate <=> (Gal)2 (GlcNAc)2 (S)3. Reaction R07805. No gene is listed for this step.
Step 2: (Gal)2 (GlcNAc)2 (S)3 <=> (Gal)2 (GlcNAc)2 (S)2. Reaction R07806. No gene is listed for this step.
Step 3: (Gal)2 (GlcNAc)2 (S)2 <=> (Gal)1 (GlcNAc)2 (S)2. Reaction R07807. No gene is listed for this step.
Step 4: (Gal)1 (GlcNAc)2 (S)2 <=> (Gal)1 (GlcNAc)2 (S)1. G13073 + H2O <=> G13074 + Sulfate (R07808, EC 3.1.6.14). Catalysed by N-acetylglucosamine-6-sulfatase: COCMIDRAFT_108726.
Step 5: (Gal)1 (GlcNAc)2 (S)1 <=> (Gal)1 (GlcNAc)1 (S)1. G13074 + H2O <=> G01391 + N-Acetyl-D-glucosamine (R07809, EC 3.2.1.52). Catalysed by hexosaminidase: COCMIDRAFT_6900, COCMIDRAFT_80254, COCMIDRAFT_88650.
  Alternative to steps 4-5: (Gal)1 (GlcNAc)2 (S)2 <=> (Gal)1 (GlcNAc)1 (S)1. G13073 + H2O <=> G01391 + N-Acetyl-D-glucosamine 6-sulfate (R07810, EC 3.2.1.52). Catalysed by hexosaminidase: COCMIDRAFT_6900, COCMIDRAFT_80254, COCMIDRAFT_88650.

## Proline metabolism (module M00972, partly present)
Step 1: L-Ornithine <=> L-Glutamate 5-semialdehyde. L-Ornithine + 2-Oxoglutarate <=> L-Glutamate 5-semialdehyde + L-Glutamate (R00667, EC 2.6.1.13). Catalysed by ornithine--oxo-acid transaminase: COCMIDRAFT_105910.
Step 2: L-Glutamate 5-semialdehyde <=> (S)-1-Pyrroline-5-carboxylate. L-Glutamate 5-semialdehyde <=> (S)-1-Pyrroline-5-carboxylate + H2O (R03314). Non-enzymatic.
Step 3: (S)-1-Pyrroline-5-carboxylate <=> L-Proline. L-Proline + NAD+ <=> (S)-1-Pyrroline-5-carboxylate + NADH + H+ (R01248, EC 1.5.1.2). Catalysed by pyrroline-5-carboxylate reductase: COCMIDRAFT_28196, COCMIDRAFT_88562. Alternatively: Reaction R01251 (COCMIDRAFT_28196, COCMIDRAFT_88562), as in step 4 of module M00015.
